SRR9220552.asm1 (Gibbons-Lab/2021_microbiome_course_data): Glyoxylate Metabolism
Organism: an organism or community that the file does not name
4 reactions and 3 genes.
The model file names no subsystems; reactions are grouped by the subsystem or pathway that their identifiers have in BiGG, VMH, KEGG or MetaCyc, so a group may be only a fragment of its pathway.

- Dehydroglycine + H2O + H+ => Glyoxylate + Ammonium in the cytosol. Dehydroglycine Hydratase, spontaneous (no gene).
- 2 Glyoxylate + H+ => 2-Hydroxy-3-oxopropanoate + CO2 in the cytosol. Glyoxalate carboligase (EC 4.1.1.47), encoded by k141_14_38.
- Glyoxylate + H+ + NADPH => Glycolate + NADP+ in the cytosol. Glycolate dehydrogenase (NADP) (EC 1.1.1.79), encoded by k141_33_247.
- ATP + (R)-Glycerate => 3-Phospho-D-glycerate + ADP + H+ in the cytosol. Glycerate kinase (EC 2.7.1.31), encoded by k141_25_38.

Genes: k141_14_38, k141_25_38, k141_33_247